Lactobacillus johnsonii strain 770_LJOH (Tjmoutinho/Lactobacillus): One carbon pool by folate
Organism: Lactobacillus johnsonii
8 reactions and 5 genes.
The model file names no subsystems; reactions are grouped by the subsystem or pathway that their identifiers have in BiGG, VMH, KEGG or MetaCyc, so a group may be only a fragment of its pathway.

- NADP + 5-10-Methylenetetrahydrofolate <=> NADPH + 5-10-Methenyltetrahydrofolate in the cytosol. 5,10-methylenetetrahydrofolate:NADP+ oxidoreductase (EC 1.5.1.5), encoded by 33959_._145_._peg_._913 and 33959_._145_._peg_._913.
- H2O + 5-10-Methenyltetrahydrofolate <=> H+ + 10-Formyltetrahydrofolate in the cytosol. 5,10-Methenyltetrahydrofolate 5-hydrolase(decyclizing) (EC 3.5.4.9), encoded by 33959_._145_._peg_._1635 or (33959_._145_._peg_._913 and 33959_._145_._peg_._913).
- ATP + Formate + Tetrahydrofolate <=> ADP + Phosphate + 10-Formyltetrahydrofolate in the cytosol. Formate:tetrahydrofolate ligase (ADP-forming) (EC 6.3.4.3), encoded by 33959_._145_._peg_._1635.
- L-Glutamate + 5-Formyltetrahydrofolate <=> H+ + Tetrahydrofolate + N-Formyl-L-glutamate in the cytosol. 5-Formyltetrahydrofolate:L-glutamate N-formiminotransferase (EC 2.1.2.5), encoded by 33959_._145_._peg_._903.
- NADP + Tetrahydrofolate <=> NADPH + H+ + Dihydrofolate in the cytosol. 5,6,7,8-Tetrahydrofolate:NADP+ oxidoreductase (EC 1.5.1.3), encoded by 33959_._145_._peg_._833.
- NADP + Dihydrofolate <=> NADPH + H+ + Folate in the cytosol. Dihydrofolate:NADP+ oxidoreductase (EC 1.5.1.3), encoded by 33959_._145_._peg_._833.
- ATP + 5-Formyltetrahydrofolate => ADP + Phosphate + 5-10-Methenyltetrahydrofolate in the cytosol. 5-Formyltetrahydrofolate cyclo-ligase (ADP-forming) (EC 6.3.3.2), encoded by 33959_._145_._peg_._243.
- NADPH + H+ + 5-10-Methylenetetrahydrofolate => NADP + 5-Methyltetrahydrofolate in the cytosol. 5-methyltetrahydrofolate:NADP+ oxidoreductase (EC 1.5.1.20), no gene assigned.